# Diacylglycerol kinase zeta (gene DGKZ, UniProt Q13574, HMDBP00246, locus 11p11.2); also called DAG kinase zeta, DGK-zeta, Diglyceride kinase zeta (part 3 of 12)

Organism: Homo sapiens

## Associated metabolites
PA(16:1(9Z)/20:4(5Z,8Z,11Z,13E)+=O(15)); PA(16:1(9Z)/20:4(5Z,8Z,11Z,13E)-OH(15S)); PA(16:1(9Z)/20:4(5Z,8Z,11Z,14Z)); PA(16:1(9Z)/20:4(5Z,8Z,11Z,14Z)-OH(16R)); PA(16:1(9Z)/20:4(5Z,8Z,11Z,14Z)-OH(17)); PA(16:1(9Z)/20:4(5Z,8Z,11Z,14Z)-OH(18R)); PA(16:1(9Z)/20:4(5Z,8Z,11Z,14Z)-OH(19S)); PA(16:1(9Z)/20:4(5Z,8Z,11Z,14Z)-OH(20)); PA(16:1(9Z)/20:4(6E,8Z,11Z,13E)-2OH(5S,15S)); PA(16:1(9Z)/20:4(6E,8Z,11Z,14Z)+=O(5)); PA(16:1(9Z)/20:4(6E,8Z,11Z,14Z)-OH(5S)); PA(16:1(9Z)/20:4(6Z,8E,10E,14Z)-2OH(5S,12R)); PA(16:1(9Z)/20:4(7E,9E,11Z,13E)-3OH(5S,6R,15S)); PA(16:1(9Z)/20:4(8Z,11Z,14Z,17Z)); PA(16:1(9Z)/20:4(8Z,11Z,14Z,17Z)-2OH(5S,6R)); PA(16:1(9Z)/20:5(5Z,8Z,10E,14Z,17Z)-OH(12)); PA(16:1(9Z)/20:5(5Z,8Z,11Z,14Z,16E)-OH(18)); PA(16:1(9Z)/20:5(5Z,8Z,11Z,14Z,16E)-OH(18R)); PA(16:1(9Z)/20:5(5Z,8Z,11Z,14Z,17Z)); PA(16:1(9Z)/20:5(6E,8Z,11Z,14Z,17Z)-OH(5)); PA(16:1(9Z)/20:5(7Z,9Z,11E,13E,17Z)-3OH(5,6,15)); PA(16:1(9Z)/22:0); PA(16:1(9Z)/22:1(13Z)); PA(16:1(9Z)/22:2(13Z,16Z)); PA(16:1(9Z)/22:4(7Z,10Z,13Z,16Z)); PA(16:1(9Z)/22:5(4Z,7Z,10Z,13Z,16Z)); PA(16:1(9Z)/22:5(4Z,7Z,10Z,13Z,19Z)-O(16,17)); PA(16:1(9Z)/22:5(7Z,10Z,13Z,16Z,19Z)); PA(16:1(9Z)/22:6(4Z,7Z,10Z,12E,16Z,19Z)-OH(14)); PA(16:1(9Z)/22:6(4Z,7Z,10Z,13E,15E,19Z)-OH(17)); PA(16:1(9Z)/22:6(4Z,7Z,10Z,13Z,16Z,19Z)); PA(16:1(9Z)/22:6(4Z,7Z,11E,13Z,15E,19Z)-2OH(10S,17)); PA(16:1(9Z)/22:6(4Z,8Z,10Z,13Z,16Z,19Z)-OH(7)); PA(16:1(9Z)/22:6(5Z,7Z,10Z,13Z,16Z,19Z)-OH(4)); PA(16:1(9Z)/22:6(5Z,8E,10Z,13Z,15E,19Z)-2OH(7S, 17S)); PA(16:1(9Z)/24:0); PA(16:1(9Z)/24:1(15Z)); PA(16:1(9Z)/5-iso PGF2VI); PA(16:1(9Z)/6 keto-PGF1alpha); PA(16:1(9Z)/LTE4); PA(16:1(9Z)/PGD1); PA(16:1(9Z)/PGD2); PA(16:1(9Z)/PGE1); PA(16:1(9Z)/PGE2); PA(16:1(9Z)/PGF1alpha); PA(16:1(9Z)/PGF2alpha); PA(16:1(9Z)/PGJ2); PA(16:1(9Z)/TXB2); PA(17:0/18:1(12Z)-2OH(9,10)); PA(17:0/18:1(12Z)-O(9S,10R)); PA(17:0/18:1(9Z)-O(12,13)); PA(17:0/18:2(10E,12Z)+=O(9)); PA(17:0/18:2(9Z,11E)+=O(13)); PA(17:0/18:3(10,12,15)-OH(9)); PA(17:0/18:3(9,11,15)-OH(13)); PA(17:0/20:3(5Z,11Z,14Z)-O(8,9)); PA(17:0/20:3(5Z,8Z,11Z)-O(14R,15S)); PA(17:0/20:3(5Z,8Z,14Z)-O(11S,12R)); PA(17:0/20:3(6,8,11)-OH(5)); PA(17:0/20:3(8Z,11Z,14Z)-2OH(5,6)); PA(17:0/20:3(8Z,11Z,14Z)-O(5,6)); PA(17:0/20:4(5E,8Z,12Z,14Z)-OH(11R)); PA(17:0/20:4(5Z,7E,11Z,14Z)-OH(9)); PA(17:0/20:4(5Z,8Z,10E,14Z)-OH(12S)); PA(17:0/20:4(5Z,8Z,11Z,13E)+=O(15)); PA(17:0/20:4(5Z,8Z,11Z,13E)-OH(15S)); PA(17:0/20:4(5Z,8Z,11Z,14Z)-OH(16R)); PA(17:0/20:4(5Z,8Z,11Z,14Z)-OH(17)); PA(17:0/20:4(5Z,8Z,11Z,14Z)-OH(18R)); PA(17:0/20:4(5Z,8Z,11Z,14Z)-OH(19S)); PA(17:0/20:4(5Z,8Z,11Z,14Z)-OH(20)); PA(17:0/20:4(6E,8Z,11Z,13E)-2OH(5S,15S)); PA(17:0/20:4(6E,8Z,11Z,14Z)+=O(5)); PA(17:0/20:4(6E,8Z,11Z,14Z)-OH(5S)); PA(17:0/20:4(6Z,8E,10E,14Z)-2OH(5S,12R)); PA(17:0/20:4(7E,9E,11Z,13E)-3OH(5S,6R,15S)); PA(17:0/20:4(8Z,11Z,14Z,17Z)-2OH(5S,6R)); PA(17:0/20:5(5Z,8Z,10E,14Z,17Z)-OH(12)); PA(17:0/20:5(5Z,8Z,11Z,14Z,16E)-OH(18)); PA(17:0/20:5(5Z,8Z,11Z,14Z,16E)-OH(18R)); PA(17:0/20:5(6E,8Z,11Z,14Z,17Z)-OH(5)); PA(17:0/20:5(7Z,9Z,11E,13E,17Z)-3OH(5,6,15)); PA(17:0/22:5(4Z,7Z,10Z,13Z,19Z)-O(16,17)); PA(17:0/22:6(4Z,7Z,10Z,12E,16Z,19Z)-OH(14)); PA(17:0/22:6(4Z,7Z,10Z,13E,15E,19Z)-OH(17)); PA(17:0/22:6(4Z,7Z,11E,13Z,15E,19Z)-2OH(10S,17)); PA(17:0/22:6(4Z,8Z,10Z,13Z,16Z,19Z)-OH(7)); PA(17:0/22:6(5Z,7Z,10Z,13Z,16Z,19Z)-OH(4)); PA(17:0/22:6(5Z,8E,10Z,13Z,15E,19Z)-2OH(7S, 17S)); PA(17:0/5-iso PGF2VI); PA(17:0/6 keto-PGF1alpha); PA(17:0/LTE4); PA(17:0/PGD1); PA(17:0/PGD2); PA(17:0/PGE1); PA(17:0/PGE2); PA(17:0/PGF1alpha); PA(17:0/PGF2alpha); PA(17:0/PGJ2); PA(17:0/TXB2); PA(18:0/14:0); PA(18:0/14:1(9Z)); PA(18:0/15:0); PA(18:0/16:0); PA(18:0/16:1(9Z)); PA(18:0/18:1(12Z)-2OH(9,10)); PA(18:0/18:1(12Z)-O(9S,10R)); PA(18:0/18:1(9Z)-O(12,13)); PA(18:0/18:2(10E,12Z)+=O(9)); PA(18:0/18:2(9Z,11E)+=O(13)); PA(18:0/18:3(10,12,15)-OH(9)); PA(18:0/18:3(6Z,9Z,12Z)); PA(18:0/18:3(9,11,15)-OH(13)); PA(18:0/18:3(9Z,12Z,15Z)); PA(18:0/18:4(6Z,9Z,12Z,15Z)); PA(18:0/20:0); PA(18:0/20:1(11Z)); PA(18:0/20:2(11Z,14Z)); PA(18:0/20:3(5Z,11Z,14Z)-O(8,9)); PA(18:0/20:3(5Z,8Z,11Z)); PA(18:0/20:3(5Z,8Z,11Z)-O(14R,15S)); PA(18:0/20:3(5Z,8Z,14Z)-O(11S,12R)); PA(18:0/20:3(6,8,11)-OH(5)); PA(18:0/20:3(8Z,11Z,14Z)); PA(18:0/20:3(8Z,11Z,14Z)-2OH(5,6)); PA(18:0/20:3(8Z,11Z,14Z)-O(5,6)); PA(18:0/20:4(5E,8Z,12Z,14Z)-OH(11R)); PA(18:0/20:4(5Z,7E,11Z,14Z)-OH(9)); PA(18:0/20:4(5Z,8Z,10E,14Z)-OH(12S)); PA(18:0/20:4(5Z,8Z,11Z,13E)+=O(15)); PA(18:0/20:4(5Z,8Z,11Z,13E)-OH(15S)); PA(18:0/20:4(5Z,8Z,11Z,14Z)); PA(18:0/20:4(5Z,8Z,11Z,14Z)-OH(16R)); PA(18:0/20:4(5Z,8Z,11Z,14Z)-OH(17)); PA(18:0/20:4(5Z,8Z,11Z,14Z)-OH(18R)); PA(18:0/20:4(5Z,8Z,11Z,14Z)-OH(19S)); PA(18:0/20:4(5Z,8Z,11Z,14Z)-OH(20)); PA(18:0/20:4(6E,8Z,11Z,13E)-2OH(5S,15S)); PA(18:0/20:4(6E,8Z,11Z,14Z)+=O(5)); PA(18:0/20:4(6E,8Z,11Z,14Z)-OH(5S)); PA(18:0/20:4(6Z,8E,10E,14Z)-2OH(5S,12R)); PA(18:0/20:4(7E,9E,11Z,13E)-3OH(5S,6R,15S)); PA(18:0/20:4(8Z,11Z,14Z,17Z)); PA(18:0/20:4(8Z,11Z,14Z,17Z)-2OH(5S,6R)); PA(18:0/20:5(5Z,8Z,10E,14Z,17Z)-OH(12)); PA(18:0/20:5(5Z,8Z,11Z,14Z,16E)-OH(18)); PA(18:0/20:5(5Z,8Z,11Z,14Z,16E)-OH(18R)); PA(18:0/20:5(5Z,8Z,11Z,14Z,17Z)); PA(18:0/20:5(6E,8Z,11Z,14Z,17Z)-OH(5)); PA(18:0/20:5(7Z,9Z,11E,13E,17Z)-3OH(5,6,15)); PA(18:0/22:0); PA(18:0/22:1(13Z)); PA(18:0/22:2(13Z,16Z)); PA(18:0/22:4(7Z,10Z,13Z,16Z)); PA(18:0/22:5(4Z,7Z,10Z,13Z,16Z)); PA(18:0/22:5(4Z,7Z,10Z,13Z,19Z)-O(16,17)); PA(18:0/22:5(7Z,10Z,13Z,16Z,19Z)); PA(18:0/22:6(4Z,7Z,10Z,12E,16Z,19Z)-OH(14)); PA(18:0/22:6(4Z,7Z,10Z,13E,15E,19Z)-OH(17)); PA(18:0/22:6(4Z,7Z,10Z,13Z,16Z,19Z)); PA(18:0/22:6(4Z,7Z,11E,13Z,15E,19Z)-2OH(10S,17)); PA(18:0/22:6(4Z,8Z,10Z,13Z,16Z,19Z)-OH(7)); PA(18:0/22:6(5Z,7Z,10Z,13Z,16Z,19Z)-OH(4)); PA(18:0/22:6(5Z,8E,10Z,13Z,15E,19Z)-2OH(7S, 17S)); PA(18:0/24:0); PA(18:0/24:1(15Z)); PA(18:0/5-iso PGF2VI); PA(18:0/6 keto-PGF1alpha); PA(18:0/LTE4); PA(18:0/PGD1); PA(18:0/PGD2); PA(18:0/PGE1); PA(18:0/PGE2); PA(18:0/PGF1alpha); PA(18:0/PGF2alpha); PA(18:0/PGJ2); PA(18:0/TXB2); PA(18:1(11Z)/14:0); PA(18:1(11Z)/14:1(9Z)); PA(18:1(11Z)/15:0); PA(18:1(11Z)/16:0); PA(18:1(11Z)/16:1(9Z)); PA(18:1(11Z)/18:0); PA(18:1(11Z)/18:1(12Z)-2OH(9,10)); PA(18:1(11Z)/18:1(12Z)-O(9S,10R)); PA(18:1(11Z)/18:1(9Z)-O(12,13)); PA(18:1(11Z)/18:2(10E,12Z)+=O(9)); PA(18:1(11Z)/18:2(9Z,11E)+=O(13)); PA(18:1(11Z)/18:2(9Z,12Z)); PA(18:1(11Z)/18:3(10,12,15)-OH(9)); PA(18:1(11Z)/18:3(6Z,9Z,12Z)); PA(18:1(11Z)/18:3(9,11,15)-OH(13)); PA(18:1(11Z)/18:3(9Z,12Z,15Z)); PA(18:1(11Z)/18:4(6Z,9Z,12Z,15Z)); PA(18:1(11Z)/20:0); PA(18:1(11Z)/20:1(11Z)); PA(18:1(11Z)/20:2(11Z,14Z)); PA(18:1(11Z)/20:3(5Z,11Z,14Z)-O(8,9)); PA(18:1(11Z)/20:3(5Z,8Z,11Z)); PA(18:1(11Z)/20:3(5Z,8Z,11Z)-O(14R,15S)); PA(18:1(11Z)/20:3(5Z,8Z,14Z)-O(11S,12R)); PA(18:1(11Z)/20:3(6,8,11)-OH(5)); PA(18:1(11Z)/20:3(8Z,11Z,14Z)); PA(18:1(11Z)/20:3(8Z,11Z,14Z)-2OH(5,6)); PA(18:1(11Z)/20:3(8Z,11Z,14Z)-O(5,6)); PA(18:1(11Z)/20:4(5E,8Z,12Z,14Z)-OH(11R)); PA(18:1(11Z)/20:4(5Z,7E,11Z,14Z)-OH(9)); PA(18:1(11Z)/20:4(5Z,8Z,10E,14Z)-OH(12S)); PA(18:1(11Z)/20:4(5Z,8Z,11Z,13E)+=O(15)); PA(18:1(11Z)/20:4(5Z,8Z,11Z,13E)-OH(15S)); PA(18:1(11Z)/20:4(5Z,8Z,11Z,14Z)); PA(18:1(11Z)/20:4(5Z,8Z,11Z,14Z)-OH(16R)); PA(18:1(11Z)/20:4(5Z,8Z,11Z,14Z)-OH(17)); PA(18:1(11Z)/20:4(5Z,8Z,11Z,14Z)-OH(18R)); PA(18:1(11Z)/20:4(5Z,8Z,11Z,14Z)-OH(19S)); PA(18:1(11Z)/20:4(5Z,8Z,11Z,14Z)-OH(20)); PA(18:1(11Z)/20:4(6E,8Z,11Z,13E)-2OH(5S,15S)); PA(18:1(11Z)/20:4(6E,8Z,11Z,14Z)+=O(5)); PA(18:1(11Z)/20:4(6E,8Z,11Z,14Z)-OH(5S)); PA(18:1(11Z)/20:4(6Z,8E,10E,14Z)-2OH(5S,12R)); PA(18:1(11Z)/20:4(7E,9E,11Z,13E)-3OH(5S,6R,15S)); PA(18:1(11Z)/20:4(8Z,11Z,14Z,17Z)); PA(18:1(11Z)/20:4(8Z,11Z,14Z,17Z)-2OH(5S,6R)); PA(18:1(11Z)/20:5(5Z,8Z,10E,14Z,17Z)-OH(12)); PA(18:1(11Z)/20:5(5Z,8Z,11Z,14Z,16E)-OH(18)); PA(18:1(11Z)/20:5(5Z,8Z,11Z,14Z,16E)-OH(18R)); PA(18:1(11Z)/20:5(5Z,8Z,11Z,14Z,17Z)); PA(18:1(11Z)/20:5(6E,8Z,11Z,14Z,17Z)-OH(5)); PA(18:1(11Z)/20:5(7Z,9Z,11E,13E,17Z)-3OH(5,6,15)); PA(18:1(11Z)/22:0); PA(18:1(11Z)/22:1(13Z)); PA(18:1(11Z)/22:2(13Z,16Z)); PA(18:1(11Z)/22:4(7Z,10Z,13Z,16Z)); PA(18:1(11Z)/22:5(4Z,7Z,10Z,13Z,16Z)); PA(18:1(11Z)/22:5(4Z,7Z,10Z,13Z,19Z)-O(16,17)); PA(18:1(11Z)/22:5(7Z,10Z,13Z,16Z,19Z)); PA(18:1(11Z)/22:6(4Z,7Z,10Z,12E,16Z,19Z)-OH(14)); PA(18:1(11Z)/22:6(4Z,7Z,10Z,13E,15E,19Z)-OH(17)); PA(18:1(11Z)/22:6(4Z,7Z,10Z,13Z,16Z,19Z)); PA(18:1(11Z)/22:6(4Z,7Z,11E,13Z,15E,19Z)-2OH(10S,17)); PA(18:1(11Z)/22:6(4Z,8Z,10Z,13Z,16Z,19Z)-OH(7)); PA(18:1(11Z)/22:6(5Z,7Z,10Z,13Z,16Z,19Z)-OH(4)); PA(18:1(11Z)/22:6(5Z,8E,10Z,13Z,15E,19Z)-2OH(7S, 17S)); PA(18:1(11Z)/24:0); PA(18:1(11Z)/24:1(15Z)); PA(18:1(11Z)/5-iso PGF2VI); PA(18:1(11Z)/6 keto-PGF1alpha); PA(18:1(11Z)/LTE4); PA(18:1(11Z)/PGD1); PA(18:1(11Z)/PGD2); PA(18:1(11Z)/PGE1); PA(18:1(11Z)/PGE2); PA(18:1(11Z)/PGF1alpha); PA(18:1(11Z)/PGF2alpha); PA(18:1(11Z)/PGJ2); PA(18:1(11Z)/TXB2); PA(18:1(12Z)-2OH(9,10)/10:0); PA(18:1(12Z)-2OH(9,10)/12:0); PA(18:1(12Z)-2OH(9,10)/13:0); PA(18:1(12Z)-2OH(9,10)/14:0); PA(18:1(12Z)-2OH(9,10)/14:1(9Z)); PA(18:1(12Z)-2OH(9,10)/15:0); PA(18:1(12Z)-2OH(9,10)/16:0); PA(18:1(12Z)-2OH(9,10)/16:1(9Z)); PA(18:1(12Z)-2OH(9,10)/17:0); PA(18:1(12Z)-2OH(9,10)/18:0); PA(18:1(12Z)-2OH(9,10)/18:1(11Z)); PA(18:1(12Z)-2OH(9,10)/18:1(9Z)); PA(18:1(12Z)-2OH(9,10)/18:2(9Z,11Z)); PA(18:1(12Z)-2OH(9,10)/18:2(9Z,12Z)); PA(18:1(12Z)-2OH(9,10)/18:3(6Z,9Z,12Z)); PA(18:1(12Z)-2OH(9,10)/18:3(9Z,12Z,15Z)); PA(18:1(12Z)-2OH(9,10)/18:4(6Z,9Z,12Z,15Z)); PA(18:1(12Z)-2OH(9,10)/19:0); PA(18:1(12Z)-2OH(9,10)/19:2(10Z,13Z)); PA(18:1(12Z)-2OH(9,10)/20:0); PA(18:1(12Z)-2OH(9,10)/20:1(11Z)); PA(18:1(12Z)-2OH(9,10)/20:2(11Z,14Z)); PA(18:1(12Z)-2OH(9,10)/20:3(5Z,8Z,11Z)); PA(18:1(12Z)-2OH(9,10)/20:3(8Z,11Z,14Z)); PA(18:1(12Z)-2OH(9,10)/20:4(5Z,8Z,11Z,14Z)); PA(18:1(12Z)-2OH(9,10)/20:4(8Z,11Z,14Z,17Z)); PA(18:1(12Z)-2OH(9,10)/20:5(5Z,8Z,11Z,14Z,17Z)); PA(18:1(12Z)-2OH(9,10)/21:0); PA(18:1(12Z)-2OH(9,10)/22:0); PA(18:1(12Z)-2OH(9,10)/22:1(13Z)); PA(18:1(12Z)-2OH(9,10)/22:2(13Z,16Z)); PA(18:1(12Z)-2OH(9,10)/22:4(7Z,10Z,13Z,16Z)); PA(18:1(12Z)-2OH(9,10)/22:5(4Z,7Z,10Z,13Z,16Z)); PA(18:1(12Z)-2OH(9,10)/22:5(7Z,10Z,13Z,16Z,19Z)); PA(18:1(12Z)-2OH(9,10)/22:6(4Z,7Z,10Z,13Z,16Z,19Z)); PA(18:1(12Z)-2OH(9,10)/24:0); PA(18:1(12Z)-2OH(9,10)/24:1(15Z)); PA(18:1(12Z)-2OH(9,10)/2:0); PA(18:1(12Z)-2OH(9,10)/8:0); PA(18:1(12Z)-2OH(9,10)/a-13:0); PA(18:1(12Z)-2OH(9,10)/a-15:0); PA(18:1(12Z)-2OH(9,10)/a-17:0); PA(18:1(12Z)-2OH(9,10)/a-21:0); PA(18:1(12Z)-2OH(9,10)/a-25:0); PA(18:1(12Z)-2OH(9,10)/i-12:0); PA(18:1(12Z)-2OH(9,10)/i-13:0); PA(18:1(12Z)-2OH(9,10)/i-14:0); PA(18:1(12Z)-2OH(9,10)/i-15:0); PA(18:1(12Z)-2OH(9,10)/i-16:0); PA(18:1(12Z)-2OH(9,10)/i-17:0); PA(18:1(12Z)-2OH(9,10)/i-18:0); PA(18:1(12Z)-2OH(9,10)/i-19:0); PA(18:1(12Z)-2OH(9,10)/i-20:0); PA(18:1(12Z)-2OH(9,10)/i-21:0); PA(18:1(12Z)-2OH(9,10)/i-22:0); PA(18:1(12Z)-2OH(9,10)/i-24:0); PA(18:1(12Z)-2OH(9,10)/P-16:0); PA(18:1(12Z)-O(9S,10R)/10:0); PA(18:1(12Z)-O(9S,10R)/12:0); PA(18:1(12Z)-O(9S,10R)/13:0); PA(18:1(12Z)-O(9S,10R)/14:0); PA(18:1(12Z)-O(9S,10R)/14:1(9Z)); PA(18:1(12Z)-O(9S,10R)/15:0); PA(18:1(12Z)-O(9S,10R)/16:0); PA(18:1(12Z)-O(9S,10R)/16:1(9Z)); PA(18:1(12Z)-O(9S,10R)/17:0); PA(18:1(12Z)-O(9S,10R)/18:0); PA(18:1(12Z)-O(9S,10R)/18:1(11Z)); PA(18:1(12Z)-O(9S,10R)/18:1(9Z)); PA(18:1(12Z)-O(9S,10R)/18:2(9Z,11Z)); PA(18:1(12Z)-O(9S,10R)/18:2(9Z,12Z)); PA(18:1(12Z)-O(9S,10R)/18:3(6Z,9Z,12Z)); PA(18:1(12Z)-O(9S,10R)/18:3(9Z,12Z,15Z)); PA(18:1(12Z)-O(9S,10R)/18:4(6Z,9Z,12Z,15Z)); PA(18:1(12Z)-O(9S,10R)/19:0); PA(18:1(12Z)-O(9S,10R)/19:2(10Z,13Z)); PA(18:1(12Z)-O(9S,10R)/20:0); PA(18:1(12Z)-O(9S,10R)/20:1(11Z)); PA(18:1(12Z)-O(9S,10R)/20:2(11Z,14Z)); PA(18:1(12Z)-O(9S,10R)/20:3(5Z,8Z,11Z)); PA(18:1(12Z)-O(9S,10R)/20:3(8Z,11Z,14Z)); PA(18:1(12Z)-O(9S,10R)/20:4(5Z,8Z,11Z,14Z)); PA(18:1(12Z)-O(9S,10R)/20:4(8Z,11Z,14Z,17Z)); PA(18:1(12Z)-O(9S,10R)/20:5(5Z,8Z,11Z,14Z,17Z)); PA(18:1(12Z)-O(9S,10R)/21:0); PA(18:1(12Z)-O(9S,10R)/22:0); PA(18:1(12Z)-O(9S,10R)/22:1(13Z)); PA(18:1(12Z)-O(9S,10R)/22:2(13Z,16Z)); PA(18:1(12Z)-O(9S,10R)/22:4(7Z,10Z,13Z,16Z)); PA(18:1(12Z)-O(9S,10R)/22:5(4Z,7Z,10Z,13Z,16Z)); PA(18:1(12Z)-O(9S,10R)/22:5(7Z,10Z,13Z,16Z,19Z)); PA(18:1(12Z)-O(9S,10R)/22:6(4Z,7Z,10Z,13Z,16Z,19Z)); PA(18:1(12Z)-O(9S,10R)/24:0); PA(18:1(12Z)-O(9S,10R)/24:1(15Z)); PA(18:1(12Z)-O(9S,10R)/2:0); PA(18:1(12Z)-O(9S,10R)/8:0); PA(18:1(12Z)-O(9S,10R)/a-13:0); PA(18:1(12Z)-O(9S,10R)/a-15:0); PA(18:1(12Z)-O(9S,10R)/a-17:0); PA(18:1(12Z)-O(9S,10R)/a-21:0); PA(18:1(12Z)-O(9S,10R)/a-25:0); PA(18:1(12Z)-O(9S,10R)/i-12:0); PA(18:1(12Z)-O(9S,10R)/i-13:0); PA(18:1(12Z)-O(9S,10R)/i-14:0); PA(18:1(12Z)-O(9S,10R)/i-15:0); PA(18:1(12Z)-O(9S,10R)/i-16:0); PA(18:1(12Z)-O(9S,10R)/i-17:0); PA(18:1(12Z)-O(9S,10R)/i-18:0); PA(18:1(12Z)-O(9S,10R)/i-19:0); PA(18:1(12Z)-O(9S,10R)/i-20:0); PA(18:1(12Z)-O(9S,10R)/i-21:0); PA(18:1(12Z)-O(9S,10R)/i-22:0); PA(18:1(12Z)-O(9S,10R)/i-24:0); PA(18:1(12Z)-O(9S,10R)/P-16:0); PA(18:1(9Z)-O(12,13)/10:0); PA(18:1(9Z)-O(12,13)/12:0); PA(18:1(9Z)-O(12,13)/13:0); PA(18:1(9Z)-O(12,13)/14:0); PA(18:1(9Z)-O(12,13)/14:1(9Z)); PA(18:1(9Z)-O(12,13)/15:0); PA(18:1(9Z)-O(12,13)/16:0); PA(18:1(9Z)-O(12,13)/16:1(9Z)); PA(18:1(9Z)-O(12,13)/17:0); PA(18:1(9Z)-O(12,13)/18:0); PA(18:1(9Z)-O(12,13)/18:1(11Z)); PA(18:1(9Z)-O(12,13)/18:1(9Z)); PA(18:1(9Z)-O(12,13)/18:2(9Z,11Z)); PA(18:1(9Z)-O(12,13)/18:2(9Z,12Z)); PA(18:1(9Z)-O(12,13)/18:3(6Z,9Z,12Z)); PA(18:1(9Z)-O(12,13)/18:3(9Z,12Z,15Z)); PA(18:1(9Z)-O(12,13)/18:4(6Z,9Z,12Z,15Z)); PA(18:1(9Z)-O(12,13)/19:0); PA(18:1(9Z)-O(12,13)/19:2(10Z,13Z)); PA(18:1(9Z)-O(12,13)/20:0); PA(18:1(9Z)-O(12,13)/20:1(11Z)); PA(18:1(9Z)-O(12,13)/20:2(11Z,14Z)); PA(18:1(9Z)-O(12,13)/20:3(5Z,8Z,11Z)); PA(18:1(9Z)-O(12,13)/20:3(8Z,11Z,14Z)); PA(18:1(9Z)-O(12,13)/20:4(5Z,8Z,11Z,14Z)); PA(18:1(9Z)-O(12,13)/20:4(8Z,11Z,14Z,17Z)); PA(18:1(9Z)-O(12,13)/20:5(5Z,8Z,11Z,14Z,17Z)); PA(18:1(9Z)-O(12,13)/21:0); PA(18:1(9Z)-O(12,13)/22:0); PA(18:1(9Z)-O(12,13)/22:1(13Z)); PA(18:1(9Z)-O(12,13)/22:2(13Z,16Z)); PA(18:1(9Z)-O(12,13)/22:4(7Z,10Z,13Z,16Z)); PA(18:1(9Z)-O(12,13)/22:5(4Z,7Z,10Z,13Z,16Z)); PA(18:1(9Z)-O(12,13)/22:5(7Z,10Z,13Z,16Z,19Z)); PA(18:1(9Z)-O(12,13)/22:6(4Z,7Z,10Z,13Z,16Z,19Z)); PA(18:1(9Z)-O(12,13)/24:0); PA(18:1(9Z)-O(12,13)/24:1(15Z)); PA(18:1(9Z)-O(12,13)/2:0); PA(18:1(9Z)-O(12,13)/8:0); PA(18:1(9Z)-O(12,13)/a-13:0); PA(18:1(9Z)-O(12,13)/a-15:0); PA(18:1(9Z)-O(12,13)/a-17:0); PA(18:1(9Z)-O(12,13)/a-21:0); PA(18:1(9Z)-O(12,13)/a-25:0); PA(18:1(9Z)-O(12,13)/i-12:0); PA(18:1(9Z)-O(12,13)/i-13:0); PA(18:1(9Z)-O(12,13)/i-14:0); PA(18:1(9Z)-O(12,13)/i-15:0); PA(18:1(9Z)-O(12,13)/i-16:0); PA(18:1(9Z)-O(12,13)/i-17:0); PA(18:1(9Z)-O(12,13)/i-18:0); PA(18:1(9Z)-O(12,13)/i-19:0); PA(18:1(9Z)-O(12,13)/i-20:0); PA(18:1(9Z)-O(12,13)/i-21:0); PA(18:1(9Z)-O(12,13)/i-22:0); PA(18:1(9Z)-O(12,13)/i-24:0); PA(18:1(9Z)-O(12,13)/P-16:0); PA(18:1(9Z)/14:0); PA(18:1(9Z)/14:1(9Z)); PA(18:1(9Z)/15:0); PA(18:1(9Z)/16:0); PA(18:1(9Z)/16:1(9Z)); PA(18:1(9Z)/18:0); PA(18:1(9Z)/18:1(12Z)-2OH(9,10)); PA(18:1(9Z)/18:1(12Z)-O(9S,10R)); PA(18:1(9Z)/18:1(9Z)-O(12,13)); PA(18:1(9Z)/18:2(10E,12Z)+=O(9)); PA(18:1(9Z)/18:2(9Z,11E)+=O(13)); PA(18:1(9Z)/18:2(9Z,12Z)); PA(18:1(9Z)/18:3(10,12,15)-OH(9)); PA(18:1(9Z)/18:3(6Z,9Z,12Z)); PA(18:1(9Z)/18:3(9,11,15)-OH(13)); PA(18:1(9Z)/18:3(9Z,12Z,15Z)); PA(18:1(9Z)/18:4(6Z,9Z,12Z,15Z)); PA(18:1(9Z)/20:0); PA(18:1(9Z)/20:1(11Z)); PA(18:1(9Z)/20:2(11Z,14Z)); PA(18:1(9Z)/20:3(5Z,11Z,14Z)-O(8,9)); PA(18:1(9Z)/20:3(5Z,8Z,11Z)); PA(18:1(9Z)/20:3(5Z,8Z,11Z)-O(14R,15S)); PA(18:1(9Z)/20:3(5Z,8Z,14Z)-O(11S,12R)); PA(18:1(9Z)/20:3(6,8,11)-OH(5)); PA(18:1(9Z)/20:3(8Z,11Z,14Z)); PA(18:1(9Z)/20:3(8Z,11Z,14Z)-2OH(5,6)); PA(18:1(9Z)/20:3(8Z,11Z,14Z)-O(5,6)); PA(18:1(9Z)/20:4(5E,8Z,12Z,14Z)-OH(11R)); PA(18:1(9Z)/20:4(5Z,7E,11Z,14Z)-OH(9)); PA(18:1(9Z)/20:4(5Z,8Z,10E,14Z)-OH(12S)); PA(18:1(9Z)/20:4(5Z,8Z,11Z,13E)+=O(15)); PA(18:1(9Z)/20:4(5Z,8Z,11Z,13E)-OH(15S)); PA(18:1(9Z)/20:4(5Z,8Z,11Z,14Z)); PA(18:1(9Z)/20:4(5Z,8Z,11Z,14Z)-OH(16R)); PA(18:1(9Z)/20:4(5Z,8Z,11Z,14Z)-OH(17)); PA(18:1(9Z)/20:4(5Z,8Z,11Z,14Z)-OH(18R)); PA(18:1(9Z)/20:4(5Z,8Z,11Z,14Z)-OH(19S)); PA(18:1(9Z)/20:4(5Z,8Z,11Z,14Z)-OH(20)); PA(18:1(9Z)/20:4(6E,8Z,11Z,13E)-2OH(5S,15S)); PA(18:1(9Z)/20:4(6E,8Z,11Z,14Z)+=O(5)); PA(18:1(9Z)/20:4(6E,8Z,11Z,14Z)-OH(5S)); PA(18:1(9Z)/20:4(6Z,8E,10E,14Z)-2OH(5S,12R)); PA(18:1(9Z)/20:4(7E,9E,11Z,13E)-3OH(5S,6R,15S)); PA(18:1(9Z)/20:4(8Z,11Z,14Z,17Z)); PA(18:1(9Z)/20:4(8Z,11Z,14Z,17Z)-2OH(5S,6R)); PA(18:1(9Z)/20:5(5Z,8Z,10E,14Z,17Z)-OH(12)); PA(18:1(9Z)/20:5(5Z,8Z,11Z,14Z,16E)-OH(18)); PA(18:1(9Z)/20:5(5Z,8Z,11Z,14Z,16E)-OH(18R)); PA(18:1(9Z)/20:5(5Z,8Z,11Z,14Z,17Z)); PA(18:1(9Z)/20:5(6E,8Z,11Z,14Z,17Z)-OH(5)); PA(18:1(9Z)/20:5(7Z,9Z,11E,13E,17Z)-3OH(5,6,15)); PA(18:1(9Z)/22:0); PA(18:1(9Z)/22:1(13Z)); PA(18:1(9Z)/22:2(13Z,16Z)); PA(18:1(9Z)/22:4(7Z,10Z,13Z,16Z)); PA(18:1(9Z)/22:5(4Z,7Z,10Z,13Z,16Z)); PA(18:1(9Z)/22:5(4Z,7Z,10Z,13Z,19Z)-O(16,17)); PA(18:1(9Z)/22:5(7Z,10Z,13Z,16Z,19Z)); PA(18:1(9Z)/22:6(4Z,7Z,10Z,12E,16Z,19Z)-OH(14)); PA(18:1(9Z)/22:6(4Z,7Z,10Z,13E,15E,19Z)-OH(17)); PA(18:1(9Z)/22:6(4Z,7Z,10Z,13Z,16Z,19Z)); PA(18:1(9Z)/22:6(4Z,7Z,11E,13Z,15E,19Z)-2OH(10S,17)); PA(18:1(9Z)/22:6(4Z,8Z,10Z,13Z,16Z,19Z)-OH(7)); PA(18:1(9Z)/22:6(5Z,7Z,10Z,13Z,16Z,19Z)-OH(4)); PA(18:1(9Z)/22:6(5Z,8E,10Z,13Z,15E,19Z)-2OH(7S, 17S)); PA(18:1(9Z)/24:0); PA(18:1(9Z)/24:1(15Z)); PA(18:1(9Z)/5-iso PGF2VI); PA(18:1(9Z)/6 keto-PGF1alpha); PA(18:1(9Z)/LTE4); PA(18:1(9Z)/PGD1); PA(18:1(9Z)/PGD2); PA(18:1(9Z)/PGE1); PA(18:1(9Z)/PGE2); PA(18:1(9Z)/PGF1alpha); PA(18:1(9Z)/PGF2alpha); PA(18:1(9Z)/PGJ2); PA(18:1(9Z)/TXB2); PA(18:2(10E,12Z)+=O(9)/10:0); PA(18:2(10E,12Z)+=O(9)/12:0); PA(18:2(10E,12Z)+=O(9)/13:0); PA(18:2(10E,12Z)+=O(9)/14:0); PA(18:2(10E,12Z)+=O(9)/14:1(9Z)); PA(18:2(10E,12Z)+=O(9)/15:0); PA(18:2(10E,12Z)+=O(9)/16:0); PA(18:2(10E,12Z)+=O(9)/16:1(9Z)); PA(18:2(10E,12Z)+=O(9)/17:0); PA(18:2(10E,12Z)+=O(9)/18:0); PA(18:2(10E,12Z)+=O(9)/18:1(11Z)); PA(18:2(10E,12Z)+=O(9)/18:1(9Z)); PA(18:2(10E,12Z)+=O(9)/18:2(9Z,11Z)); PA(18:2(10E,12Z)+=O(9)/18:2(9Z,12Z)); PA(18:2(10E,12Z)+=O(9)/18:3(6Z,9Z,12Z)); PA(18:2(10E,12Z)+=O(9)/18:3(9Z,12Z,15Z)); PA(18:2(10E,12Z)+=O(9)/18:4(6Z,9Z,12Z,15Z)); PA(18:2(10E,12Z)+=O(9)/19:0); PA(18:2(10E,12Z)+=O(9)/19:2(10Z,13Z)); PA(18:2(10E,12Z)+=O(9)/20:0); PA(18:2(10E,12Z)+=O(9)/20:1(11Z)); PA(18:2(10E,12Z)+=O(9)/20:2(11Z,14Z)); PA(18:2(10E,12Z)+=O(9)/20:3(5Z,8Z,11Z)); PA(18:2(10E,12Z)+=O(9)/20:3(8Z,11Z,14Z)); PA(18:2(10E,12Z)+=O(9)/20:4(5Z,8Z,11Z,14Z)); PA(18:2(10E,12Z)+=O(9)/20:4(8Z,11Z,14Z,17Z)); PA(18:2(10E,12Z)+=O(9)/20:5(5Z,8Z,11Z,14Z,17Z)); PA(18:2(10E,12Z)+=O(9)/21:0); PA(18:2(10E,12Z)+=O(9)/22:0); PA(18:2(10E,12Z)+=O(9)/22:1(13Z)); PA(18:2(10E,12Z)+=O(9)/22:2(13Z,16Z)); PA(18:2(10E,12Z)+=O(9)/22:4(7Z,10Z,13Z,16Z)); PA(18:2(10E,12Z)+=O(9)/22:5(4Z,7Z,10Z,13Z,16Z)); PA(18:2(10E,12Z)+=O(9)/22:5(7Z,10Z,13Z,16Z,19Z)); PA(18:2(10E,12Z)+=O(9)/22:6(4Z,7Z,10Z,13Z,16Z,19Z)); PA(18:2(10E,12Z)+=O(9)/24:0); PA(18:2(10E,12Z)+=O(9)/24:1(15Z)); PA(18:2(10E,12Z)+=O(9)/2:0); PA(18:2(10E,12Z)+=O(9)/8:0); PA(18:2(10E,12Z)+=O(9)/a-13:0); PA(18:2(10E,12Z)+=O(9)/a-15:0); PA(18:2(10E,12Z)+=O(9)/a-17:0); PA(18:2(10E,12Z)+=O(9)/a-21:0); PA(18:2(10E,12Z)+=O(9)/a-25:0); PA(18:2(10E,12Z)+=O(9)/i-12:0); PA(18:2(10E,12Z)+=O(9)/i-13:0); PA(18:2(10E,12Z)+=O(9)/i-14:0); PA(18:2(10E,12Z)+=O(9)/i-15:0); PA(18:2(10E,12Z)+=O(9)/i-16:0); PA(18:2(10E,12Z)+=O(9)/i-17:0); PA(18:2(10E,12Z)+=O(9)/i-18:0); PA(18:2(10E,12Z)+=O(9)/i-19:0); PA(18:2(10E,12Z)+=O(9)/i-20:0); PA(18:2(10E,12Z)+=O(9)/i-21:0); PA(18:2(10E,12Z)+=O(9)/i-22:0); PA(18:2(10E,12Z)+=O(9)/i-24:0); PA(18:2(10E,12Z)+=O(9)/P-16:0); PA(18:2(9Z,11E)+=O(13)/10:0); PA(18:2(9Z,11E)+=O(13)/12:0); PA(18:2(9Z,11E)+=O(13)/13:0); PA(18:2(9Z,11E)+=O(13)/14:0); PA(18:2(9Z,11E)+=O(13)/14:1(9Z)); PA(18:2(9Z,11E)+=O(13)/15:0); PA(18:2(9Z,11E)+=O(13)/16:0); PA(18:2(9Z,11E)+=O(13)/16:1(9Z)); PA(18:2(9Z,11E)+=O(13)/17:0); PA(18:2(9Z,11E)+=O(13)/18:0); PA(18:2(9Z,11E)+=O(13)/18:1(11Z)); PA(18:2(9Z,11E)+=O(13)/18:1(9Z)); PA(18:2(9Z,11E)+=O(13)/18:2(9Z,11Z)); PA(18:2(9Z,11E)+=O(13)/18:2(9Z,12Z)); PA(18:2(9Z,11E)+=O(13)/18:3(6Z,9Z,12Z)); PA(18:2(9Z,11E)+=O(13)/18:3(9Z,12Z,15Z)); PA(18:2(9Z,11E)+=O(13)/18:4(6Z,9Z,12Z,15Z)); PA(18:2(9Z,11E)+=O(13)/19:0); PA(18:2(9Z,11E)+=O(13)/19:2(10Z,13Z)); PA(18:2(9Z,11E)+=O(13)/20:0); PA(18:2(9Z,11E)+=O(13)/20:1(11Z)); PA(18:2(9Z,11E)+=O(13)/20:2(11Z,14Z)); PA(18:2(9Z,11E)+=O(13)/20:3(5Z,8Z,11Z)); PA(18:2(9Z,11E)+=O(13)/20:3(8Z,11Z,14Z)); PA(18:2(9Z,11E)+=O(13)/20:4(5Z,8Z,11Z,14Z)); PA(18:2(9Z,11E)+=O(13)/20:4(8Z,11Z,14Z,17Z)); PA(18:2(9Z,11E)+=O(13)/20:5(5Z,8Z,11Z,14Z,17Z)); PA(18:2(9Z,11E)+=O(13)/21:0); PA(18:2(9Z,11E)+=O(13)/22:0); PA(18:2(9Z,11E)+=O(13)/22:1(13Z)); PA(18:2(9Z,11E)+=O(13)/22:2(13Z,16Z)); PA(18:2(9Z,11E)+=O(13)/22:4(7Z,10Z,13Z,16Z)); PA(18:2(9Z,11E)+=O(13)/22:5(4Z,7Z,10Z,13Z,16Z)); PA(18:2(9Z,11E)+=O(13)/22:5(7Z,10Z,13Z,16Z,19Z)); PA(18:2(9Z,11E)+=O(13)/22:6(4Z,7Z,10Z,13Z,16Z,19Z)); PA(18:2(9Z,11E)+=O(13)/24:0); PA(18:2(9Z,11E)+=O(13)/24:1(15Z)); PA(18:2(9Z,11E)+=O(13)/2:0); PA(18:2(9Z,11E)+=O(13)/8:0); PA(18:2(9Z,11E)+=O(13)/a-13:0); PA(18:2(9Z,11E)+=O(13)/a-15:0); PA(18:2(9Z,11E)+=O(13)/a-17:0); PA(18:2(9Z,11E)+=O(13)/a-21:0); PA(18:2(9Z,11E)+=O(13)/a-25:0); PA(18:2(9Z,11E)+=O(13)/i-12:0); PA(18:2(9Z,11E)+=O(13)/i-13:0); PA(18:2(9Z,11E)+=O(13)/i-14:0); PA(18:2(9Z,11E)+=O(13)/i-15:0); PA(18:2(9Z,11E)+=O(13)/i-16:0); PA(18:2(9Z,11E)+=O(13)/i-17:0); PA(18:2(9Z,11E)+=O(13)/i-18:0); PA(18:2(9Z,11E)+=O(13)/i-19:0); PA(18:2(9Z,11E)+=O(13)/i-20:0); PA(18:2(9Z,11E)+=O(13)/i-21:0); PA(18:2(9Z,11E)+=O(13)/i-22:0); PA(18:2(9Z,11E)+=O(13)/i-24:0); PA(18:2(9Z,11E)+=O(13)/P-16:0); PA(18:2(9Z,11Z)/18:1(12Z)-2OH(9,10)); PA(18:2(9Z,11Z)/18:1(12Z)-O(9S,10R)); PA(18:2(9Z,11Z)/18:1(9Z)-O(12,13)); PA(18:2(9Z,11Z)/18:2(10E,12Z)+=O(9)); PA(18:2(9Z,11Z)/18:2(9Z,11E)+=O(13)); PA(18:2(9Z,11Z)/18:3(10,12,15)-OH(9)); PA(18:2(9Z,11Z)/18:3(9,11,15)-OH(13)); PA(18:2(9Z,11Z)/20:3(5Z,11Z,14Z)-O(8,9)); PA(18:2(9Z,11Z)/20:3(5Z,8Z,11Z)-O(14R,15S)); PA(18:2(9Z,11Z)/20:3(5Z,8Z,14Z)-O(11S,12R)); PA(18:2(9Z,11Z)/20:3(6,8,11)-OH(5)); PA(18:2(9Z,11Z)/20:3(8Z,11Z,14Z)-2OH(5,6)); PA(18:2(9Z,11Z)/20:3(8Z,11Z,14Z)-O(5,6)); PA(18:2(9Z,11Z)/20:4(5E,8Z,12Z,14Z)-OH(11R)); PA(18:2(9Z,11Z)/20:4(5Z,7E,11Z,14Z)-OH(9)); PA(18:2(9Z,11Z)/20:4(5Z,8Z,10E,14Z)-OH(12S)); PA(18:2(9Z,11Z)/20:4(5Z,8Z,11Z,13E)+=O(15)); PA(18:2(9Z,11Z)/20:4(5Z,8Z,11Z,13E)-OH(15S)); PA(18:2(9Z,11Z)/20:4(5Z,8Z,11Z,14Z)-OH(16R)); PA(18:2(9Z,11Z)/20:4(5Z,8Z,11Z,14Z)-OH(17)); PA(18:2(9Z,11Z)/20:4(5Z,8Z,11Z,14Z)-OH(18R)); PA(18:2(9Z,11Z)/20:4(5Z,8Z,11Z,14Z)-OH(19S)); PA(18:2(9Z,11Z)/20:4(5Z,8Z,11Z,14Z)-OH(20)); PA(18:2(9Z,11Z)/20:4(6E,8Z,11Z,13E)-2OH(5S,15S)); PA(18:2(9Z,11Z)/20:4(6E,8Z,11Z,14Z)+=O(5)); PA(18:2(9Z,11Z)/20:4(6E,8Z,11Z,14Z)-OH(5S)); PA(18:2(9Z,11Z)/20:4(6Z,8E,10E,14Z)-2OH(5S,12R)); PA(18:2(9Z,11Z)/20:4(7E,9E,11Z,13E)-3OH(5S,6R,15S)); PA(18:2(9Z,11Z)/20:4(8Z,11Z,14Z,17Z)-2OH(5S,6R)); PA(18:2(9Z,11Z)/20:5(5Z,8Z,10E,14Z,17Z)-OH(12)); PA(18:2(9Z,11Z)/20:5(5Z,8Z,11Z,14Z,16E)-OH(18)); PA(18:2(9Z,11Z)/20:5(5Z,8Z,11Z,14Z,16E)-OH(18R)); PA(18:2(9Z,11Z)/20:5(6E,8Z,11Z,14Z,17Z)-OH(5)); PA(18:2(9Z,11Z)/20:5(7Z,9Z,11E,13E,17Z)-3OH(5,6,15)); PA(18:2(9Z,11Z)/22:5(4Z,7Z,10Z,13Z,19Z)-O(16,17)); PA(18:2(9Z,11Z)/22:6(4Z,7Z,10Z,12E,16Z,19Z)-OH(14)); PA(18:2(9Z,11Z)/22:6(4Z,7Z,10Z,13E,15E,19Z)-OH(17)); PA(18:2(9Z,11Z)/22:6(4Z,7Z,11E,13Z,15E,19Z)-2OH(10S,17)); PA(18:2(9Z,11Z)/22:6(4Z,8Z,10Z,13Z,16Z,19Z)-OH(7)); PA(18:2(9Z,11Z)/22:6(5Z,7Z,10Z,13Z,16Z,19Z)-OH(4)); PA(18:2(9Z,11Z)/22:6(5Z,8E,10Z,13Z,15E,19Z)-2OH(7S, 17S)); PA(18:2(9Z,11Z)/5-iso PGF2VI); PA(18:2(9Z,11Z)/6 keto-PGF1alpha); PA(18:2(9Z,11Z)/LTE4); PA(18:2(9Z,11Z)/PGD1); PA(18:2(9Z,11Z)/PGD2); PA(18:2(9Z,11Z)/PGE1); PA(18:2(9Z,11Z)/PGE2); PA(18:2(9Z,11Z)/PGF1alpha); PA(18:2(9Z,11Z)/PGF2alpha); PA(18:2(9Z,11Z)/PGJ2); PA(18:2(9Z,11Z)/TXB2); PA(18:2(9Z,12Z)/14:0); PA(18:2(9Z,12Z)/14:1(9Z)); PA(18:2(9Z,12Z)/15:0); PA(18:2(9Z,12Z)/16:0); PA(18:2(9Z,12Z)/16:1(9Z)); PA(18:2(9Z,12Z)/18:0); PA(18:2(9Z,12Z)/18:1(11Z)); PA(18:2(9Z,12Z)/18:1(12Z)-2OH(9,10))